One subsystem of tsampler (dmccloskey/thermodynamics), a genome-scale metabolic model of Escherichia coli str. K-12 substr. MG1655: 11 reactions and 11 genes.

- L-Alanine [cytosol] => D-Alanine [cytosol] + ALAR_plus. alanine racemase (EC 5.1.1.1), encoded by dadX or alr.
- H2O [cytosol] + FAD [cytosol] + D-Alanine [cytosol] => Ammonium [cytosol] + Pyruvate [cytosol] + FADH2 [cytosol] + DAAD_plus. D-Amino acid dehydrogenase (EC 1.4.99.1), encoded by dadA.
- L-Glutamate [cytosol] + Pyruvate [cytosol] => L-Alanine [cytosol] + 2-Oxoglutarate [cytosol] + ALATA_L_reverse_plus. ALATA_L_reverse, encoded by alaA or alaC.
- L-Alanine [cytosol] + 2-Oxoglutarate [cytosol] => L-Glutamate [cytosol] + Pyruvate [cytosol] + ALATA_L_plus. L-alanine transaminase (EC 2.6.1.2), encoded by alaA or alaC.
- L-Glutamate [cytosol] + Oxaloacetate [cytosol] => L-Aspartate [cytosol] + 2-Oxoglutarate [cytosol] + ASPTA_reverse_plus. ASPTA_reverse, encoded by aspC.
- L-Aspartate [cytosol] + 2-Oxoglutarate [cytosol] => L-Glutamate [cytosol] + Oxaloacetate [cytosol] + ASPTA_plus. aspartate transaminase (EC 2.6.1.1), encoded by aspC.
- L-Aspartate [cytosol] + L-Glutamine [cytosol] + ATP [cytosol] + H2O [cytosol] => L-Asparagine [cytosol] + Diphosphate [cytosol] + L-Glutamate [cytosol] + H+ [cytosol] + AMP [cytosol] + ASNS1_plus. asparagine synthase (glutamine-hydrolysing) (EC 6.3.5.4), encoded by asnB.
- L-Asparagine [cytosol] + H2O [cytosol] => L-Aspartate [cytosol] + Ammonium [cytosol] + ASNN_plus. L-asparaginase (EC 3.5.1.1, 3.5.1.38, 3.5.5.4), encoded by ansA or iaaA.
- L-Aspartate [cytosol] + ATP [cytosol] + Ammonium [cytosol] => L-Asparagine [cytosol] + Diphosphate [cytosol] + H+ [cytosol] + AMP [cytosol] + ASNS2_plus. asparagine synthetase (EC 6.3.1.1, 6.3.5.4), encoded by asnA.
- L-Aspartate [cytosol] => Ammonium [cytosol] + Fumarate [cytosol] + ASPT_plus. L-aspartase (EC 4.3.1.1), encoded by aspA.
- D-Alanine [cytosol] => L-Alanine [cytosol] + ALAR_reverse_plus. ALAR_reverse, encoded by dadX or alr.

Genes: dadX, alr, alaA, alaC, ansA, iaaA, asnB, asnA, aspA, aspC, dadA

Subsystem: Alanine and Aspartate Metabolism